phaeogem Thalassiosira pseudonana: aerobic respiration I (cytochrome c)
Organism: Thalassiosira pseudonana
4 reactions and 42 genes.

reaction | equation | compartment | EC | gene rule | PMID
1.10.2.2-RXN: ubiquinol cytochrome c reductase | a ubiquinol [cytosol] + 2 an oxidized c-type cytochrome [extracellular] -> 2 H+ [extracellular] + a ubiquinone [cytosol] + 2 a reduced c-type cytochrome [extracellular] | several | - | (THAPSDRAFT_bd466) or (THAPSDRAFT_32914) or (THAPSDRAFT_264051) or (THAPSDRAFT_42867) or (THAPSDRAFT_261904) | -
CYTOCHROME-C-OXIDASE-RXN | 8 H+ [cytosol] + dioxygen [cytosol] + 4 a reduced c-type cytochrome [extracellular] -> 4 H+ [extracellular] + 2 H2O [cytosol] + 4 an oxidized c-type cytochrome [extracellular] | several | - | (THAPSDRAFT_23960) or (THAPSDRAFT_31113) or (THAPSDRAFT_35982) or (THAPSDRAFT_11756) or (THAPSDRAFT_21749) | -
NADH-DEHYDROG-A-RXN: nadh-ubiquinone oxidoreductase | NADH [cytosol] + a ubiquinone [cytosol] + 5 H+ [cytosol] <-> 4 H+ [extracellular] + NAD+ [cytosol] + a ubiquinol [cytosol] | several | - | (THAPSDRAFT_38261) or (THAPSDRAFT_26002) or (THAPSDRAFT_38602) or (THAPSDRAFT_34357) or (THAPSDRAFT_264905) or (THAPSDRAFT_735) or (THAPSDRAFT_8838) or (THAPSDRAFT_34739) or (THAPSDRAFT_31932) or (THAPSDRAFT_25246) or (THAPSDRAFT_4452) or (THAPSDRAFT_29850) or (THAPSDRAFT_38312 and THAPSDRAFT_6361) or (THAPSDRAFT_25692) or (THAPS_35642) or (THAPSDRAFT_36673) or (THAPSDRAFT_24132) or (THAPSDRAFT_2454) or (THAPS_6704) or (THAPSDRAFT_687) or (THAPSDRAFT_23249) or (THAPSDRAFT_21599) or (THAPSDRAFT_24653) or (THAPSDRAFT_264347) or (THAPSDRAFT_1833) or (THAPSDRAFT_18846) | -
SUCCINATE-DEHYDROGENASE-UBIQUINONE-RXN: succinate dehydrogenase flavoprotein subunit | a ubiquinone + succinate -> a ubiquinol + fumarate | cytosol | - | (THAPSDRAFT_32945) or (THAPSDRAFT_9849) or (THAPSDRAFT_42475) or (THAPSDRAFT_270145) or (THAPSDRAFT_269017) | -

Genes: THAPSDRAFT_bd466, THAPSDRAFT_32914, THAPSDRAFT_264051, THAPSDRAFT_42867, THAPSDRAFT_261904, THAPSDRAFT_23960, THAPSDRAFT_31113, THAPSDRAFT_35982, THAPSDRAFT_11756, THAPSDRAFT_21749, THAPSDRAFT_38261, THAPSDRAFT_26002, THAPSDRAFT_38602, THAPSDRAFT_34357, THAPSDRAFT_264905, THAPSDRAFT_735, THAPSDRAFT_8838, THAPSDRAFT_34739, THAPSDRAFT_31932, THAPSDRAFT_25246, THAPSDRAFT_4452, THAPSDRAFT_29850, THAPSDRAFT_38312, THAPSDRAFT_6361, THAPSDRAFT_25692, THAPS_35642, THAPSDRAFT_36673, THAPSDRAFT_24132, THAPSDRAFT_2454, THAPS_6704, THAPSDRAFT_687, THAPSDRAFT_23249, THAPSDRAFT_21599, THAPSDRAFT_24653, THAPSDRAFT_264347, THAPSDRAFT_1833, THAPSDRAFT_18846, THAPSDRAFT_32945, THAPSDRAFT_9849, THAPSDRAFT_42475, THAPSDRAFT_270145, THAPSDRAFT_269017